A KEGG organism pathway
Organism: Sphingomonas sp. LM7 (Prokaryotes > Bacteria > Alphaproteobacteria > Sphingomonas)
Genes are placed on KEGG's reference pathway by orthology. The organism may not use every step.

## Reactions
* L-Asparagine => L-Aspartate. L-Asparagine + H2O <=> L-Aspartate + Ammonia (R00485, EC 3.5.1.1). Catalysed by L-asparaginase / beta-aspartyl-peptidase: BXU08_10520.
* 3-Cyano-L-alanine => gamma-Glutamyl-beta-cyanoalanine. 3-Cyano-L-alanine + L-Glutamate <=> gamma-Glutamyl-beta-cyanoalanine + H2O (R03970, EC 2.3.2.2). Catalysed by gamma-glutamyltranspeptidase / glutathione hydrolase: BXU08_17140.
* 3-Aminopropiononitrile => gamma-Glutamyl-beta-aminopropiononitrile. 3-Aminopropiononitrile + L-Glutamate <=> gamma-Glutamyl-beta-aminopropiononitrile + H2O (R03971, EC 2.3.2.2). Catalysed by gamma-glutamyltranspeptidase / glutathione hydrolase: BXU08_17140.
* Dhurrin => (S)-4-Hydroxymandelonitrile. Dhurrin + H2O <=> (S)-4-Hydroxymandelonitrile + beta-D-Glucose (R10035, EC 3.2.1.21). Catalysed by beta-glucosidase: BXU08_08455, BXU08_08550, BXU08_08570, BXU08_15360.
* Glycine <=> L-Serine. 5,10-Methylenetetrahydrofolate + Glycine + H2O <=> Tetrahydrofolate + L-Serine (R00945, EC 2.1.2.1). Catalysed by glycine hydroxymethyltransferase: glyA (BXU08_14820).
* Prunasin => Mandelonitrile. Prunasin + H2O <=> Mandelonitrile + D-Glucose (R02558, EC 3.2.1.21). Catalysed by beta-glucosidase: BXU08_08455, BXU08_08550, BXU08_08570, BXU08_15360.
* Amygdalin => Prunasin. Prunasin + D-Glucose <=> Amygdalin + H2O (R02985, EC 3.2.1.21). Catalysed by beta-glucosidase: BXU08_08455, BXU08_08550, BXU08_08570, BXU08_15360.
* Lotaustralin => (2R)-2-Hydroxy-2-methylbutanenitrile. Lotaustralin + H2O <=> (2R)-2-Hydroxy-2-methylbutanenitrile + beta-D-Glucose (R10039, EC 3.2.1.21). Catalysed by beta-glucosidase: BXU08_08455, BXU08_08550, BXU08_08570, BXU08_15360.
* Linamarin => Acetone cyanohydrin. Linamarin + H2O <=> Acetone cyanohydrin + beta-D-Glucose (R10040, EC 3.2.1.21). Catalysed by beta-glucosidase: BXU08_08455, BXU08_08550, BXU08_08570, BXU08_15360.

Name of this pathway: Cyanoamino acid metabolism - Sphingomonas sp. LM7
KEGG pathway splm00460
Class: Metabolism > Metabolism of other amino acids
